One subsystem of iAC560 (opencobra/m_model_collection), a genome-scale metabolic model of Leishmania major strain Friedlin: 3 reactions and 3 genes.
The model file names no subsystems; reactions are grouped by the subsystem or pathway that their identifiers have in BiGG, VMH, KEGG or MetaCyc, so a group may be only a fragment of its pathway.

1. galactokinase
   D Galactose + ATP → H + alpha D Galactose 1 phosphate + ADP  (glycosome)
   Genes: LmjF35.2740

2. UTP-glucose-1-phosphate uridylyltransferase
   UTP + H + D Glucose 1 phosphate ⇌ Diphosphate + UDPglucose  (cytosol)
   Genes: LmjF18.0990

3. UDPglucose 4-epimerase
   UDPglucose ⇌ UDPgalactose  (glycosome)
   Genes: LmjF33.2300

Subsystem: Galactose metabolism